Path2Models BMID000000142426: Ether lipid metabolism
Organism: Staphylococcus aureus (strain JKD6008)
2 reactions and 1 gene.
The model assigns no subsystems; reactions are grouped by the KEGG pathway of their KEGG reaction, so a group may be only a fragment of its pathway. Arrows are two-way because the pipeline did not curate directions.

1. Plasmenylethanolamine ethanolamine phosphohydrolase (MNXR17265_i), EC 3.1.4.3
   H(+) + phosphoethanolamine + 1-O-(alk-1-enyl)-2-O-acylglycerol ⇌ 1-(alk-1-enyl)-2-acyl-sn-glycero-3-phosphoethanolamine + H2O  (intracellular)
   Genes: SAA6008_02057
   KEGG R07381

2. R07384 (MNXR17268_i), EC 2.7.8.1
   H(+) + 1-(alk-1-enyl)-2-acyl-sn-glycero-3-phosphoethanolamine + CMP ⇌ 1-O-(alk-1-enyl)-2-O-acylglycerol + CDP-ethanolamine(1-)  (intracellular)
   Genes: SAA6008_02057
   KEGG R07384